Streptomycin biosynthesis in Lachnospiraceae bacterium 2 1 46FAA (metagenomic species pangenome msp_0868)
Subsystem of Gut microbiome atlas model msp_0868, a genome-scale metabolic model of Lachnospiraceae bacterium 2 1 46FAA (metagenomic species pangenome msp_0868). It holds 7 reactions.
The model file names no subsystems; reactions are grouped by the subsystem or pathway that their identifiers have in BiGG, VMH, KEGG or MetaCyc, so a group may be only a fragment of its pathway.

reaction | equation | compartment | EC | gene rule | PMID
rxn00216: ATP:D-glucose 6-phosphotransferase | ATP + D-Glucose -> ADP + D-glucose-6-phosphate | cytosol | 2.7.1.1, 2.7.1.2 | - | -
rxn00879: myo-Inositol:NAD+ 2-oxidoreductase | NADH + H+ + 2-Inosose -> NAD + L-Inositol | cytosol | 1.1.1.18 | - | -
rxn00883: 1D-myo-Inositol 3-phosphate phosphahydrolase | H2O + Inositol 3-phosphate -> Phosphate + H+ + L-Inositol | cytosol | 3.1.3.25 | - | -
rxn01675: dTTP:alpha-D-glucose-1-phosphate thymidylyltransferase | Glucose-1-phosphate + TTP <-> PPi + dTDPglucose | cytosol | 2.7.7.24, 2.7.7.33 | - | -
rxn01997: dTDPglucose 4,6-hydro-lyase | dTDPglucose -> H2O + dTDP-4-oxo-6-deoxy-D-glucose | cytosol | 4.2.1.46 | - | -
rxn02000: dTDP-4-dehydro-6-deoxy-D-glucose 3,5-epimerase | dTDP-4-oxo-6-deoxy-D-glucose <-> dTDP-4-oxo-L-rhamnose | cytosol | 5.1.3.13 | - | -
rxn02003: dTDP-6-deoxy-L-mannose:NADP+ 4-oxidoreductase | NADPH + H+ + dTDP-4-oxo-L-rhamnose -> NADP + dTDP-rhamnose | cytosol | 1.1.1.133 | - | -